Histidine Metabolism in an organism or community that the file does not name
Subsystem of workspaceFinalTests12thSep (franciscozorrilla/Chalmers-iGEM2018), a genome-scale metabolic model of an organism or community that the file does not name. It holds 10 reactions.

1. ATP phosphoribosyltransferase (ATPPRT), EC 2.4.2.17
   ATP + 5-Phospho-alpha-D-ribose 1-diphosphate => Diphosphate + 1-(5-Phosphoribosyl)-ATP  (system)

2. phosphoribosyl-ATP pyrophosphatase (PRATPP), EC 3.6.1.31
   H2O + 1-(5-Phosphoribosyl)-ATP => Diphosphate + 1-(5-Phosphoribosyl)-AMP  (system)

3. phosphoribosyl-AMP cyclohydrolase (PRAMPC), EC 3.5.4.19
   H2O + 1-(5-Phosphoribosyl)-AMP => 1-(5-Phosphoribosyl)-5-[(5-phosphoribosylamino)methylideneamino]imidazole-4-carboxamide  (system)

4. 1-(5-phosphoribosyl)-5-[(5-phosphoribosylamino)methylideneamino)imidazole-4-carboxamide isomerase (PRMICI), EC 5.3.1.16
   1-(5-Phosphoribosyl)-5-[(5-phosphoribosylamino)methylideneamino]imidazole-4-carboxamide <=> 5-[(5-phospho-1-deoxyribulos-1-ylamino)methylideneamino]-1-(5-phosphoribosyl)imidazole-4-carboxamide  (system)

5. Imidazole-glycerol-3-phosphate synthase (IG3PS), EC 2.4.2.-, 4.1.3.-, 4.3.2.
   L-Glutamine + 5-[(5-phospho-1-deoxyribulos-1-ylamino)methylideneamino]-1-(5-phosphoribosyl)imidazole-4-carboxamide => 5-Amino-1-(5-Phospho-D-ribosyl)imidazole-4-carboxamide + D-erythro-1-(Imidazol-4-yl)glycerol 3-phosphate + L-Glutamate  (system)

6. imidazoleglycerol-phosphate dehydratase (IGPDH), EC 4.2.1.19
   D-erythro-1-(Imidazol-4-yl)glycerol 3-phosphate => H2O + 3-(Imidazol-4-yl)-2-oxopropyl phosphate  (system)

7. histidinol-phosphate transaminase (HSTPT), EC 2.6.1.9
   L-Glutamate + 3-(Imidazol-4-yl)-2-oxopropyl phosphate => 2-Oxoglutarate + L-Histidinol phosphate  (system)

8. histidinol-phosphatase (HISTP), EC 3.1.3.15
   H2O + L-Histidinol phosphate => L-Histidinol + Phosphate  (system)

9. histidinol dehydrogenase (HISTD), EC 1.1.1.23
   H2O + L-Histidinol + 2 Nicotinamide adenine dinucleotide => L-Histidine + 2 Nicotinamide adenine dinucleotide - reduced  (system)

10. phosphoribosylpyrophosphate synthetase (PRPPS), EC 2.7.6.1
   AMP + 5-Phospho-alpha-D-ribose 1-diphosphate <=> ATP + alpha-D-Ribose 5-phosphate  (system)